Swainston2016 - Reconstruction of human metabolic network (Recon 2.2) (WalhoutLab/eFPA): Propanoate metabolism
Organism: an organism or community that the file does not name
13 reactions and 22 genes.

- 2-hydroxybutyric acid + NAD(1-) ⇌ 2-oxobutanoate + proton + NADH(2-) in the cytoplasm. 2-Hydroxybutyrate:NAD+ oxidoreductase (EC 1.1.1.27), encoded by HGNC:21481 or HGNC:28335 or HGNC:30866 or (HGNC:6535 and HGNC:6541) or HGNC:6535 or HGNC:6541 or HGNC:6544.
- 3-hydroxypropionate + NAD(1-) ⇌ proton + 3-oxopropanoate + NADH(2-) in the cytoplasm. 3-hydroxypropionate dehydrogenase (EC 1.1.1.59), no gene assigned.
- ATP(4-) + coenzyme A(4-) + propionate → AMP(2-) + propionyl-CoA(4-) + diphosphate(3-) in the mitochondrion. acetate-CoA ligase (AMP-forming) (EC 6.2.1.17), encoded by HGNC:16091 or HGNC:24723. NOTES: TDV-mitochondrial version JLR- also acts on propanoate AMF- made reaction to create AMP not ADP and changed EC
- FAD + propionyl-CoA(4-) → FADH2(2-) + acryloyl-CoA(4-) in the mitochondrion. Propanoyl-CoA:FAD 2,3-oxidoreductase, mitochondrial (EC 1.3.99.3), encoded by HGNC:21497 or HGNC:21597 or HGNC:30211 or HGNC:87 or HGNC:89 or HGNC:90 or HGNC:91.
- acetoacetate + proton → Acetone + carbon dioxide in the mitochondrion. Acetoacetate decarboxylation (irreversible), mitochondrial (EC 4.1.1.4), no gene assigned. NOTES: TDV (Voet & Voet pg 581) Non-enzymatic decarboxylation; spontaneous reaction added "m" suffix - NCD
- (Z)-but-2-ene-1,2,3-tricarboxylate + water ⇌ (2S,3R)-3-hydroxybutane-1,2,3-tricarboxylate in the cytoplasm. 2-methylisocitrate dehydratase (EC 4.2.1.99), no gene assigned. NOTES: JLR NCD
- 3-hydroxypropionate + NAD(1-) → proton + 3-oxopropanoate + NADH(2-) in the mitochondrion. 3-hydroxypropanoate:NAD+ oxidoreductase beta-Alanine metabolism / Propanoate metabolism EC:1.1.1.59, no gene assigned.
- coenzyme A(4-) + 3-oxopropanoate + NAD(1-) → acetyl-CoA(4-) + carbon dioxide + NADH(2-) in the mitochondrion. methylmalonate-semialdehyde dehydrogenase (malonic semialdehyde), mitochondrial (EC 1.2.1.27), encoded by HGNC:7179. NOTES: also EC 1.2.1.18 - NCD
- 2-oxobutanoate + coenzyme A(4-) + NAD(1-) → carbon dioxide + NADH(2-) + propionyl-CoA(4-) in the mitochondrion. EC:1.2.7.2, encoded by HGNC:2698 and HGNC:2898 and HGNC:986 and HGNC:987.
- acetoacetate + ATP(4-) + coenzyme A(4-) → acetoacetyl-CoA(4-) + AMP(2-) + diphosphate(3-) in the cytoplasm. Acetoacetyl-CoA:acetate CoA-transferase (EC 6.2.1.16), encoded by HGNC:21298. NOTES: also EC 2.8.3.8 NCD
- ATP(4-) + coenzyme A(4-) + propionate → ADP(3-) + hydrogenphosphate + propionyl-CoA(4-) in the cytoplasm. acetate-CoA ligase (ADP-forming) (EC 6.2.1.13), encoded by HGNC:15814. NOTES: JLR- also acts on propanoate
- water + oxaloacetate(2-) + propionyl-CoA(4-) → 2-methylcitrate(3-) + coenzyme A(4-) + proton in the cytoplasm. 2-methylcitrate synthase (EC 2.3.3.5), no gene assigned. NOTES: NCD new EC is 2.3.3.5 - NCD
- ATP(4-) + coenzyme A(4-) + propionate → AMP(2-) + propionyl-CoA(4-) + diphosphate(3-) in the cytoplasm. acetyl-CoA synthase (propionate) (EC 6.2.1.16), encoded by HGNC:15814 or HGNC:21298.

Genes: HGNC:21481, HGNC:28335, HGNC:30866, HGNC:6535, HGNC:6541, HGNC:6544, HGNC:21298, HGNC:15814, HGNC:16091, HGNC:24723, HGNC:7179, HGNC:21497, HGNC:21597, HGNC:30211, HGNC:87, HGNC:89, HGNC:90, HGNC:91, HGNC:2698, HGNC:2898, HGNC:986, HGNC:987